A KEGG organism pathway
Organism: Brucella canis SVA13 (Prokaryotes > Bacteria > Alphaproteobacteria > Brucella)
Genes are placed on KEGG's reference pathway by orthology. The organism may not use every step.

[Genes]
* DA85_07030: choloylglycine hydrolase [K01442; EC 3.5.1.24]
* DA85_07775: 2-deoxy-D-gluconate 3-dehydrogenase [K00076; EC 1.1.1.159]
* DA85_07770: 7-alpha-hydroxysteroid dehydrogenase [K00076; EC 1.1.1.159]

Name of this pathway: Secondary bile acid biosynthesis - Brucella canis SVA13
KEGG pathway bcas00121
Class: Metabolism > Lipid metabolism
